Community_model_SEED_model (cshenry/fba_tools): Flavone and flavonol biosynthesis
Organism: an organism or community that the file does not name
3 reactions and 4 genes.
The model file names no subsystems; reactions are grouped by the subsystem or pathway that their identifiers have in BiGG, VMH, KEGG or MetaCyc, so a group may be only a fragment of its pathway.

reaction | equation | compartment | EC | gene rule | PMID
rxn03120_c1: UDP apiose apigenin 7 O beta D glucoside 2 O beta D apiofuranosyltransferase c1 | UDP-apiose + Cosmetin <=> UDP + Apiin | cytosol_1 | 2.4.2.25 | CCESR16_IDBA.bin.002.genome.CDS.1895 | -
rxn03120_c2: UDP apiose apigenin 7 O beta D glucoside 2 O beta D apiofuranosyltransferase c2 | UDP-apiose + Cosmetin <=> UDP + Apiin | cytosol_2 | 2.4.2.25 | CCESR16_IDBA.bin.001.genome.CDS.4944 | -
rxn02548_c2: S Adenosyl L methionine 5 7 4 trihydroxyflavone 4 O methyltransferase c2 | S-Adenosyl-L-methionine + Apigenin <=> S-Adenosyl-homocysteine + H+ + Acacetin | cytosol_2 | 2.1.1.75 | CCESR16_IDBA.bin.001.genome.CDS.4501 or CCESR16_IDBA.bin.001.genome.CDS.4899 | -

Genes: CCESR16_IDBA.bin.002.genome.CDS.1895, CCESR16_IDBA.bin.001.genome.CDS.4944, CCESR16_IDBA.bin.001.genome.CDS.4501, CCESR16_IDBA.bin.001.genome.CDS.4899